Sulfur cycle - Comamonas testosteroni TK102
KEGG pathway ctes01320
Organism: Comamonas testosteroni TK102 (Prokaryotes > Bacteria > Betaproteobacteria > Comamonas)
Derived from the reference map by orthology, which does not show that the pathway is active here.
Only part of this genome's gene assignments is listed here.
Class: Pathway map

Sulfur is one of the six most common chemical elements CHNOPS that constitute living organisms. This map shows a biogeochemical cycle of sulfur compounds and how different microorganisms are responsible for chemical transformations under different environments including atmospheric, hydrospheric and lithospheric environments. Details of chemical reactions and responsible enzymes are shown in map00920 for Sulfur metabolism. Here chemical transformations are represented by KEGG modules, including sulfur reduction from elemental sulfur to hydrogen sulfide by sulfur-reducing bacteria and archaea, sulfide oxidation from hydrogen sulfide to elemental sulfur by sulfur-oxidizing phototrophs, sulfur oxidataion from thiosulfate to sulfate by sulfur-oxidizing chemotrophs, dissimilatory sulfate reduction by sulfate-reducing bacteria and archaea, and assimilatory sulfate reduction by both prokaryotes and eukaryotes excluding animals.

Reactions:
- Sulfate => Adenylyl sulfate. ATP + Sulfate <=> Diphosphate + Adenylyl sulfate (R00529, EC 2.7.7.4). Catalysed by sulfate adenylyltransferase subunit 1: O987_18910; sulfate adenylyltransferase subunit 2: O987_18905.
- 3'-Phosphoadenylyl sulfate => Sulfite. Thioredoxin + 3'-Phosphoadenylyl sulfate <=> Thioredoxin disulfide + Sulfite + Adenosine 3',5'-bisphosphate (R02021, EC 1.8.4.8). Catalysed by phosphoadenosine phosphosulfate reductase: O987_18900.
- Sulfite => Hydrogen sulfide. Hydrogen sulfide + 3 NADP+ + 3 H2O <=> Sulfite + 3 NADPH + 3 H+ (R00858, EC 1.8.1.2). Catalysed by sulfite reductase (NADPH) hemoprotein beta-component: O987_18890.
- Thiosulfate => Tetrathionate. 2 Thiosulfate + 2 Ferricytochrome c <=> Tetrathionate + 2 Ferrocytochrome c (R00029, EC 1.8.2.2). Catalysed by thiosulfate dehydrogenase: O987_15870.
- Thiosulfate => Sulfate. Thiosulfate + 5 H2O + 8 Ferricytochrome c <=> 2 Sulfate + 8 Ferrocytochrome c + 10 H+ (R10151). Catalysed by L-cysteine S-thiosulfotransferase: O987_17350; L-cysteine S-thiosulfotransferase: O987_17345; S-sulfosulfanyl-L-cysteine sulfohydrolase: O987_17340; sulfane dehydrogenase subunit SoxC: O987_17370; S-disulfanyl-L-cysteine oxidoreductase SoxD: O987_17365.
- Hydrogen sulfide => Sulfur. Hydrogen sulfide + 2 Ferricytochrome c <=> Sulfur + 2 Ferrocytochrome c + 2 H+ (R09499, EC 1.8.2.3). Catalysed by sulfide dehydrogenase [flavocytochrome c] flavoprotein chain: O987_23255; cytochrome subunit of sulfide dehydrogenase: O987_23250.
- Hydrogen sulfide => L-Cysteine. O-Acetyl-L-serine + Hydrogen sulfide <=> L-Cysteine + Acetate (R00897, EC 2.5.1.47). Catalysed by cysteine synthase: O987_24795.
- Links Tetrathionate and Thiosulfate. Tetrathionate + 2 e- <=> 2 Thiosulfate (R10150). Catalysed by tetrathionate reductase subunit A: O987_13620; tetrathionate reductase subunit B: O987_13630; tetrathionate reductase subunit C: O987_13625.

Modules complete in this genome:
- Cysteine biosynthesis, serine => cysteine (M00021)
- Sulfur oxidation, SOX system, thiosulfate => sulfate (M00595)
- Sulfide oxidation, sulfide => sulfur (M00985)
